Path2Models BMID000000141737: Biosynthesis of ansamycins
Organism: Francisella tularensis subsp. holarctica (strain FTNF002-00 / FTA)
1 reaction and 1 gene.
The model assigns no subsystems; reactions are grouped by the KEGG pathway of their KEGG reaction, so a group may be only a fragment of its pathway. Arrows are two-way because the pipeline did not curate directions.

reaction | equation | compartment | EC | gene rule | PMID
MNXR60191_i: sedoheptulose-7-phosphate:D-glyceraldehyde-3-phosphate glycolaldehydetransferase | sedoheptulose 7-phosphate(2-) + 1-deoxy-1-imino-D-erythrose 4-phosphate <-> 3-amino-3-deoxy-D-fructose 6-phosphate + D-ribose 5-phosphate | intracellular | 2.2.1.-, 2.2.1.1 | FTA_1208 | -